Valine, leucine and isoleucine biosynthesis in Rhodopseudomonas palustris (strain TIE-1)
Subsystem of Path2Models BMID000000140819, a genome-scale metabolic model of Rhodopseudomonas palustris (strain TIE-1). It holds 24 reactions and 36 genes.
The model assigns no subsystems; reactions are grouped by the KEGG pathway of their KEGG reaction, so a group may be only a fragment of its pathway. Arrows are two-way because the pipeline did not curate directions.

1. R03898, EC 4.2.1.35
   H2O + citraconate(2-) <=> D-erythro-3-methylmalate(2-)  (intracellular)
   Genes: Rpal_0234 or Rpal_0240

2. (2R,3S)-3-methylmalate:NAD+ oxidoreductase, EC 1.1.1.85, 1.1.1.n5
   NADH(2-) + CO(2) + 2-oxobutanoate <=> D-erythro-3-methylmalate(2-) + NAD(+)  (intracellular)
   Genes: Rpal_0226

3. 3-Isopropylmalate:NAD+ oxidoreductase, EC 1.1.1.85
   H(+) + NADH(2-) + (2S)-2-isopropyl-3-oxosuccinate(2-) <=> NAD(+) + (2R,3S)-3-isopropylmalate(2-)  (intracellular)
   Genes: Rpal_0226

4. 3-Isopropylmalate hydro-lyase, EC 4.2.1.33
   (2R,3S)-3-isopropylmalate(2-) <=> 2-isopropylmaleate(2-) + H2O  (intracellular)
   Genes: Rpal_0234 or Rpal_0240 or MetaCyc_GHPC_236_MONOMER or MetaCyc_GHPC_242_MONOMER

5. 2-Isopropylmalate hydro-lyase, EC 4.2.1.33
   (2S)-2-isopropylmalate(2-) <=> 2-isopropylmaleate(2-) + H2O  (intracellular)
   Genes: Rpal_0234 or Rpal_0240 or MetaCyc_GHPC_236_MONOMER or MetaCyc_GHPC_242_MONOMER

6. L-leucine:NAD+ oxidoreductase (deaminating), EC 1.4.1.9
   H(+) + NADH(2-) + NH4(+) + 4-methyl-2-oxopentanoate <=> L-leucine zwitterion + H2O + NAD(+)  (intracellular)
   Genes: Rpal_4854 or Rpal_5073

7. L-Leucine:2-oxoglutarate aminotransferase, EC 2.6.1.42, 2.6.1.6, 2.6.1.67
   4-methyl-2-oxopentanoate + L-glutamate <=> L-leucine zwitterion + 2-oxoglutarate  (intracellular)
   Genes: Rpal_4854 or Rpal_5073 or MetaCyc_GHPC_4899_MONOMER

8. L-Valine:2-oxoglutarate aminotransferase, EC 2.6.1.42, 2.6.1.6
   3-methyl-2-oxobutanoate + L-glutamate <=> L-valine zwitterion + 2-oxoglutarate  (intracellular)
   Genes: Rpal_4854 or Rpal_5073 or MetaCyc_GHPC_4899_MONOMER

9. L-Isoleucine:2-oxoglutarate aminotransferase, EC 2.6.1.42, 2.6.1.67
   2-oxoglutarate + L-isoleucine zwitterion <=> (S)-3-methyl-2-oxovalerate + L-glutamate  (intracellular)
   Genes: Rpal_4854 or Rpal_5073 or MetaCyc_GHPC_4899_MONOMER

10. (R)-2,3-Dihydroxy-3-methylpentanoate hydro-lyase, EC 4.2.1.9
   H2O + (S)-3-methyl-2-oxovalerate <=> (2R,3R)-2,3-dihydroxy-3-methylpentanoate  (intracellular)
   Genes: Rpal_1648 or Rpal_2448 or Rpal_2585 or Rpal_3962 or MetaCyc_GHPC_1663_MONOMER or MetaCyc_GHPC_2468_MONOMER or MetaCyc_GHPC_2605_MONOMER or MetaCyc_GHPC_4002_MONOMER

11. (R)-2,3-Dihydroxy-3-methylpentanoate:NADP+ oxidoreductase (isomerizing), EC 1.1.1.86
   H(+) + (R)-3-hydroxy-3-methyl-2-oxopentanoate + NADPH <=> (2R,3R)-2,3-dihydroxy-3-methylpentanoate + NADP(+)  (intracellular)
   Genes: Rpal_2246

12. (R)-2,3-Dihydroxy-3-methylbutanoate:NADP+ oxidoreductase (isomerizing), EC 1.1.1.86
   H(+) + 3-hydroxy-3-methyl-2-oxobutanoate + NADPH <=> NADP(+) + 2,3-dihydroxy-3-methylbutanoate  (intracellular)
   Genes: Rpal_2246

13. 2,3-Dihydroxy-3-methylbutanoate hydro-lyase, EC 4.2.1.9
   2,3-dihydroxy-3-methylbutanoate <=> H2O + 3-methyl-2-oxobutanoate  (intracellular)
   Genes: Rpal_1648 or Rpal_2448 or Rpal_2585 or Rpal_3962 or MetaCyc_GHPC_1663_MONOMER or MetaCyc_GHPC_2468_MONOMER or MetaCyc_GHPC_2605_MONOMER or MetaCyc_GHPC_4002_MONOMER

14. acetyl-CoA:3-methyl-2-oxobutanoate C-acetyltransferase (thioester-hydrolysing, carboxymethyl-forming), EC 2.3.3.13, 4.1.3.12
   H2O + acetyl-CoA(4-) + 3-methyl-2-oxobutanoate <=> H(+) + CoA + (2S)-2-isopropylmalate(2-)  (intracellular)
   Genes: Rpal_2211 or Rpal_2259 or Rpal_5146 or MetaCyc_GHPC_2277_MONOMER or MetaCyc_GHPC_2229_MONOMER or MetaCyc_GHPC_5205_MONOMER

15. L-Valine:pyruvate aminotransferase, EC 2.6.1.66
   3-methyl-2-oxobutanoate + L-alanine zwitterion <=> L-valine zwitterion + pyruvate  (intracellular)
   Genes: Rpal_4854 or Rpal_5073

16. pyruvate:2-oxobutanoate acetaldehydetransferase (decarboxylating), EC 2.2.1.6, 4.1.3.18
   H(+) + 2-oxobutanoate + pyruvate <=> (S)-2-hydroxy-2-ethyl-3-oxobutanoate + CO(2)  (intracellular)
   Genes: Rpal_0112 or Rpal_1808 or Rpal_2212 or Rpal_2242 or Rpal_2243 or Rpal_2570 or Rpal_3099 or Rpal_4284 or Rpal_4440 or MetaCyc_GHPC_2260_MONOMER or MetaCyc_GHPC_2261_MONOMER

17. (S)-2-Aceto-2-hydroxybutanoate:NADP+ oxidoreductase (isomerizing), EC 1.1.1.86, 5.4.99.3
   (S)-2-hydroxy-2-ethyl-3-oxobutanoate <=> (R)-3-hydroxy-3-methyl-2-oxopentanoate  (intracellular)
   Genes: Rpal_2246

18. pyruvate:pyruvate acetaldehydetransferase (decarboxylating), EC 2.2.1.6, 4.1.3.18
   H(+) + 2 pyruvate <=> CO(2) + 2-acetyllactate  (intracellular)
   Genes: Rpal_0112 or Rpal_1808 or Rpal_2212 or Rpal_2242 or Rpal_2243 or Rpal_2570 or Rpal_3099 or Rpal_4284 or Rpal_4440 or MetaCyc_GHPC_2260_MONOMER or MetaCyc_GHPC_2261_MONOMER

19. 2-Acetolactate methylmutase, EC 1.1.1.86, 5.4.99.3
   3-hydroxy-3-methyl-2-oxobutanoate <=> 2-acetyllactate  (intracellular)
   Genes: Rpal_2246

20. R01652, EC 1.1.1.85
   H(+) + (2S)-2-isopropyl-3-oxosuccinate(2-) <=> CO(2) + 4-methyl-2-oxopentanoate  (intracellular)
   Genes: Rpal_0226

21. L-Valine:NAD+ oxidoreductase(deaminating), EC 1.4.1.23, 1.4.1.9
   H(+) + NADH(2-) + NH4(+) + 3-methyl-2-oxobutanoate <=> L-valine zwitterion + H2O + NAD(+)  (intracellular)
   Genes: Rpal_4854 or Rpal_5073

22. L-Isoleucine:NAD+ oxidoreductase(deaminating), EC 1.4.1.9
   H2O + L-isoleucine zwitterion + NAD(+) <=> H(+) + NADH(2-) + NH4(+) + (S)-3-methyl-2-oxovalerate  (intracellular)
   Genes: Rpal_4854 or Rpal_5073

23. L-threonine ammonia-lyase (2-oxobutanoate-forming), EC 4.3.1.19
   NH4(+) + 2-oxobutanoate <=> L-threonine zwitterion  (intracellular)
   Genes: Rpal_4489 or MetaCyc_GHPC_4532_MONOMER

24. (R)-2-Methylmalate hydro-lyase, EC 4.2.1.35
   H2O + citraconate(2-) <=> D-citramalate(2-)  (intracellular)
   Genes: Rpal_0234 or Rpal_0240

Genes: Rpal_4489, MetaCyc_GHPC_4532_MONOMER, Rpal_4854, Rpal_5073, MetaCyc_GHPC_4899_MONOMER, Rpal_0234, Rpal_0240, Rpal_0226, Rpal_2246, MetaCyc_GHPC_236_MONOMER, MetaCyc_GHPC_242_MONOMER, Rpal_2211, Rpal_2259, Rpal_5146, MetaCyc_GHPC_2277_MONOMER, MetaCyc_GHPC_2229_MONOMER, MetaCyc_GHPC_5205_MONOMER, Rpal_1648, Rpal_2448, Rpal_2585, Rpal_3962, MetaCyc_GHPC_1663_MONOMER, MetaCyc_GHPC_2468_MONOMER, MetaCyc_GHPC_2605_MONOMER, MetaCyc_GHPC_4002_MONOMER, Rpal_0112, Rpal_1808, Rpal_2212, Rpal_2242, Rpal_2243, Rpal_2570, Rpal_3099, Rpal_4284, Rpal_4440, MetaCyc_GHPC_2260_MONOMER, MetaCyc_GHPC_2261_MONOMER